One subsystem of m9-EX_fru_e:10.0Context_Model (extrevaro/e-merlin), a genome-scale metabolic model of Escherichia coli str. K-12 substr. MG1655: 131 reactions and 143 genes.
The model file names no subsystems; reactions are grouped by the subsystem or pathway that their identifiers have in BiGG, VMH, KEGG or MetaCyc, so a group may be only a fragment of its pathway.

reaction | equation | compartment | EC | gene rule | PMID
Arabinose-5-phosphate isomerase | D-Ribulose 5-phosphate <=> D-Arabinose 5-phosphate | cytosol | 5.3.1.13 | gutQ [b2708] or kdsD [b3197] | -
Arbutin 6-phosphate glucohydrolase | Arbutin 6-phosphate + H2O => D-Glucose 6-phosphate + Hydroquinone | cytosol | 3.2.1.86 | bglA [b2901] | -
Fructoselysine phosphate deglycase | Fructoselysine Phosphate + H2O <=> D-Glucose 6-phosphate + L-Lysine | cytosol | - | frlB [b3371] | -
Phosphoglucomutase | D-Glucose 1-phosphate <=> D-Glucose 6-phosphate | cytosol | 5.4.2.2, 5.4.2.5, 5.4.2.8 | pgm [b0688] or yqaB [b2690] | -
3-hydroxycinnamate hydroxylase | 3-hydroxycinnamic acid + H+ + Nicotinamide adenine dinucleotide - reduced + O2 => 2,3-dihydroxicinnamic acid + H2O + Nicotinamide adenine dinucleotide | cytosol | 1.14.13.127 | mhpA [b0347] | -
2,3-dihydroxycinnamate 1,2-dioxygenase | 2,3-dihydroxicinnamic acid + O2 => H+ + 2-hydroxy-6-ketononatrienedioate | cytosol | 1.13.11.16 | mhpB [b0348] | -
2-hydroxy-6-ketononotrienedioate hydrolase | H2O + 2-hydroxy-6-ketononatrienedioate => Fumarate + 2-Oxopent-4-enoate + H+ | cytosol | 3.7.1.14 | mhpC [b0349] | -
2-oxopent-4-enoate hydratase | 2-Oxopent-4-enoate + H2O => 4-Hydroxy-2-oxopentanoate | cytosol | 4.2.1.80 | mhpD [b0350] | -
4-hydroxy-2-oxopentanoate aldolase | 4-Hydroxy-2-oxopentanoate => Acetaldehyde + Pyruvate | cytosol | 4.1.2, 4.1.2.n4, 4.1.3.39 | mhpE [b0352] | -
Aldehyde dehydrogenase (acetaldehyde, NADP) | Acetaldehyde + H2O + Nicotinamide adenine dinucleotide phosphate => Acetate + 2 H+ + Nicotinamide adenine dinucleotide phosphate - reduced | cytosol | 1.2.1.-, 1.2.1.4, 1.2.1.5 | aldB [b3588] | -
2-dehydro-3-deoxy-6-phosphogalactonate aldolase | 2-Dehydro-3-deoxy-D-galactonate 6-phosphate <=> Glyceraldehyde 3-phosphate + Pyruvate | cytosol | 4.1.2.21, 4.1.2.55 | dgoA [b4477] | -
Tagatose-bisphosphate aldolase | D-Tagatose 1,6-biphosphate <=> Glyceraldehyde 3-phosphate + Dihydroxyacetone phosphate | cytosol | 4.1.2.40 | (gatZ [b2095] and gatY [b2096]) or (kbaZ [b3132] and kbaY [b3137]) | -
L-fuculose 1-phosphate aldolase | L-Fuculose 1-phosphate <=> Dihydroxyacetone phosphate + L-Lactaldehyde | cytosol | 4.1.2.17 | ygbL [b2738] or fucA [b2800] | -
Glycerol-3-phosphate dehydrogenase (NADP) | Glycerol 3-phosphate + Nicotinamide adenine dinucleotide phosphate <=> Dihydroxyacetone phosphate + H+ + Nicotinamide adenine dinucleotide phosphate - reduced | cytosol | 1.1.1.94 | gpsA [b3608] | -
Rhamnulose-1-phosphate aldolase | L-Rhamnulose 1-phosphate <=> Dihydroxyacetone phosphate + L-Lactaldehyde | cytosol | 4.1.2.19 | rhaD [b3902] | -
Lactaldehyde dehydrogenase | H2O + Nicotinamide adenine dinucleotide + L-Lactaldehyde => 2 H+ + Nicotinamide adenine dinucleotide - reduced + L-Lactate | cytosol | 1.2.1.22 | aldA [b1415] | -
Lacaldehyde reductase (S-propane-1,2-diol forming) | H+ + Nicotinamide adenine dinucleotide - reduced + L-Lactaldehyde <=> (S)-Propane-1,2-diol + Nicotinamide adenine dinucleotide | cytosol | 1.1.1.77 | fucO [b2799] | -
Methylisocitrate lyase | Methylisocitrate <=> Pyruvate + Succinate | cytosol | 4.1.3.30 | prpB [b0331] | -
N-acetylmuramate 6-phosphate hydrolase | N-acetylmuramate 6-phosphate + H2O => N-Acetyl-D-glucosamine 6-phosphate + D-Lactate | cytosol | 4.2.1.126 | murQ [b2428] | -
N-acetylmannosamine 6-phosphate epimerase | N-Acetyl-D-mannosamine 6-phosphate <=> N-Acetyl-D-glucosamine 6-phosphate | cytosol | 5.1.3.9 | nanE [b3223] | -
N-Acetylneuraminate lyase | N-Acetylneuraminate => N-Acetyl-D-mannosamine + Pyruvate | cytosol | 4.1.3.3 | nanA [b3225] | -
N-acetyl-D-mannosamine kinase | N-Acetyl-D-mannosamine + ATP C10H12N5O13P3 => N-Acetyl-D-mannosamine 6-phosphate + ADP C10H12N5O10P2 + H+ | cytosol | 2.7.1.60 | nanK [b3222] | -
5-dehydro-D-gluconate reductase | 5-Dehydro-D-gluconate + H+ + Nicotinamide adenine dinucleotide phosphate - reduced <=> D-Gluconate + Nicotinamide adenine dinucleotide phosphate | cytosol | 1.1.1, 1.1.1.69 | idnO [b4266] | -
Gluconokinase | ATP C10H12N5O13P3 + D-Gluconate => 6-Phospho-D-gluconate + ADP C10H12N5O10P2 + H+ | cytosol | 2.7.1.12 | gntK [b3437] or idnK [b4268] | -
Adenosine hydrolase | Adenosine + H2O => Adenine + D-Ribose | cytosol | 3.2.2.1, 3.2.2.7, 3.2.2.8 | rihC [b0030] | -
Ribokinase | ATP C10H12N5O13P3 + D-Ribose => ADP C10H12N5O10P2 + H+ + Alpha-D-Ribose 5-phosphate | cytosol | 2.7.1.15 | rbsK [b3752] | -
Phosphopentomutase | Alpha-D-Ribose 1-phosphate <=> Alpha-D-Ribose 5-phosphate | cytosol | 5.4.2, 5.4.2.2, 5.4.2.7 | yhfW [b3380] or deoB [b4383] | -
Aldehyde dehydrogenase (phenylacetaldehyde, NAD) | H2O + Phenylacetaldehyde + Nicotinamide adenine dinucleotide <=> 2 H+ + Phenylacetic acid + Nicotinamide adenine dinucleotide - reduced | cytosol | 1.2.1.39, 1.2.1.5 | feaB [b1385] | -
Phenylacetate-CoA ligase | ATP C10H12N5O13P3 + Coenzyme A + Phenylacetic acid => AMP C10H12N5O7P + Phenylacetyl-CoA + Diphosphate | cytosol | 6.2.1.30 | paaK [b1398] | -
Ring 1,2-phenylacetyl-CoA epoxidase (NADPH) | H+ + Phenylacetyl-CoA + Nicotinamide adenine dinucleotide phosphate - reduced + O2 => H2O + Nicotinamide adenine dinucleotide phosphate + Ring 1,2-epoxyphenylacetyl-CoA | cytosol | - | paaA [b1388] and paaB [b1389] and paaC [b1390] and paaD [b1391] and paaE [b1392] | -
Ring 1,2-epoxyphenylacetyl-CoA isomerase (oxepin-CoA forming) | Ring 1,2-epoxyphenylacetyl-CoA <=> 2-oxepin-2(3H)-ylideneacetyl-CoA | cytosol | - | paaG [b1394] | -
Oxepin-CoA hydrolase/ 3-oxo-5,6-dehydrosuberyl-CoA semialdehyde dehydrogenase (NADP+) | 2-oxepin-2(3H)-ylideneacetyl-CoA + 2 H2O + Nicotinamide adenine dinucleotide phosphate => 3-oxo-5,6-dehydrosuberyl-CoA + 2 H+ + Nicotinamide adenine dinucleotide phosphate - reduced | cytosol | - | paaZ [b1387] | -
3-oxo-5,6-dehydrosuberyl-CoA thiolase | 3-oxo-5,6-dehydrosuberyl-CoA + Coenzyme A => 2,3-dehydroadipyl-CoA + Acetyl-CoA | cytosol | 2.3.1.223 | paaG [b1394] and paaJ [b1397] | -
2,3-dehydroadipyl-CoA hydratase | 2,3-dehydroadipyl-CoA + H2O <=> (3S)-3-Hydroxyadipyl-CoA | cytosol | 4.2.1.17 | paaF [b1393] | -
3-hydroxyadipyl-CoA dehydrogenase (NAD+) | (3S)-3-Hydroxyadipyl-CoA + Nicotinamide adenine dinucleotide <=> H+ + 3-Oxoadipyl-CoA + Nicotinamide adenine dinucleotide - reduced | cytosol | 1.1.1.157, 1.1.1.35 | paaH [b1395] | -
Acetyl-CoA:acetoacetyl-CoA transferase | Acetoacetate + Acetyl-CoA => Acetoacetyl-CoA + Acetate | cytosol | 2.8.3.8, 2.8.3.9 | atoD [b2221] and atoA [b2222] | -
Acetyl-CoA:butyrate-CoA transferase | Acetyl-CoA + Butyrate (n-C4:0) => Acetate + Butanoyl-CoA | cytosol | 2.8.3.8 | atoD [b2221] and atoA [b2222] | -
D-glucose O-acetyltransferase | Acetyl-CoA + D-Glucose <=> 6-Acetyl-D-glucose + Coenzyme A | cytosol | 2.3.1.79 | maa [b0459] | -
Acetyl-CoA:hexanoate-CoA transferase | Acetyl-CoA + Hexanoate (n-C6:0) => Acetate + Hexanoyl-CoA (n-C6:0CoA) | cytosol | 2.8.3.8 | atoD [b2221] and atoA [b2222] | -
Maltose O-acetyltransferase | Acetyl-CoA + Maltose C12H22O11 <=> Acetyl-maltose + Coenzyme A | cytosol | 2.3.1.79 | maa [b0459] | -
Aldehyde dehydrogenase (propanal, NADP) | H2O + Nicotinamide adenine dinucleotide phosphate + Propanal => 2 H+ + Nicotinamide adenine dinucleotide phosphate - reduced + Propionate (n-C3:0) | cytosol | - | aldB [b3588] | -
Acetate-CoA ligase (ADP-forming) | ATP C10H12N5O13P3 + Coenzyme A + Propionate (n-C3:0) => ADP C10H12N5O10P2 + Phosphate + Propanoyl-CoA | cytosol | 6.2.1.13 | acs [b4069] | -
2-methylcitrate synthase | H2O + Oxaloacetate + Propanoyl-CoA => 2-Methylcitrate + Coenzyme A + H+ | cytosol | 2.3.3.5 | prpC [b0333] | -
2-methylcitrate dehydratase | 2-Methylcitrate => Cis-2-Methylaconitate + H2O | cytosol | 4.2.1.79 | prpD [b0334] | -
2-methylisocitrate dehydratase | Cis-2-Methylaconitate + H2O <=> Methylisocitrate | cytosol | 4.2.1.99 | acnB [b0118] | -
Phosphate acetyltransferase | Phosphate + Propanoyl-CoA => Coenzyme A + Propanoyl phosphate | cytosol | 2.3.1.222, 2.3.1.8 | pta [b2297] | -
Propionate kinase | ADP C10H12N5O10P2 + Propanoyl phosphate <=> ATP C10H12N5O13P3 + Propionate (n-C3:0) | cytosol | 2.7.2.15 | tdcD [b3115] | -
Allose kinase | D-Allose + ATP C10H12N5O13P3 => ADP C10H12N5O10P2 + D-Allose 6-phosphate + H+ | cytosol | 2.7.1.55 | alsK [b4084] | -
Allantoate amidohydrolase | Allantoate + 2 H+ + 2 H2O => CO2 + 2 Ammonium + (-)-Ureidoglycolate | cytosol | 3.5.3.9 | allC [b0516] | -
Ureidoglycolate dehydrogenase | Nicotinamide adenine dinucleotide + (-)-Ureidoglycolate => H+ + Oxalureate + Nicotinamide adenine dinucleotide - reduced | cytosol | 1.1.1.154, 1.1.1.350 | allD [b0517] | -
Altronate hydrolase | D-Altronate => 2-Dehydro-3-deoxy-D-gluconate + H2O | cytosol | 4.2.1.7 | uxaA [b3091] | -
2-dehydro-3-deoxygluconokinase | 2-Dehydro-3-deoxy-D-gluconate + ATP C10H12N5O13P3 => 2-Dehydro-3-deoxy-D-gluconate 6-phosphate + ADP C10H12N5O10P2 + H+ | cytosol | 2.7.1.178, 2.7.1.45 | kdgK [b3526] | -
L-arabinose isomerase | L-Arabinose <=> L-Ribulose | cytosol | 5.3.1.4, 5.3.1.5 | araA [b0062] | -
L-ribulokinase (L-ribulose) | ATP C10H12N5O13P3 + L-Ribulose => ADP C10H12N5O10P2 + H+ + L-Ribulose 5-phosphate | cytosol | 2.7.1.16 | araB [b0063] | -
L-ribulose-phosphate 4-epimerase | L-Ribulose 5-phosphate <=> D-Xylulose 5-phosphate | cytosol | 5.1.3.4 | araD [b0061] or sgbE [b3583] or ulaF [b4198] | -
Cytidine hydrolase | Cytidine + H2O => Cytosine + D-Ribose | cytosol | 3.2.2.3, 3.2.2.8 | rihC [b0030] or rihA [b0651] or rihB [b2162] | -
2,3-diaminopropionate amonnia lyase | 2,3-diaminopropionate + H2O => 2 Ammonium + Pyruvate | cytosol | 4.3.1.15 | ygeX [b2871] | -
Diacetylchitobiose-6-phosphate hydrolase | Diacetylchitobiose-6-phosphate + H2O => N-Acetyl-D-glucosamine + N-Acetyl-D-glucosamine 6-phosphate | cytosol | - | chbF [b1734] | -
2,3-dihydroxycinnamate dehydrogenase | Cis-3-(3-carboxyethenyl)-3,5-cyclohexadiene-1,2-diol + Nicotinamide adenine dinucleotide => 2,3-dihydroxicinnamic acid + H+ + Nicotinamide adenine dinucleotide - reduced | cytosol | 1.3.1.87 | hcaB [b2541] | -
2,3 dioxo-L-gulonate reductase | 2,3-Dioxo-L-gulonate + H+ + Nicotinamide adenine dinucleotide - reduced => 3-Dehydro-L-gulonate + Nicotinamide adenine dinucleotide | cytosol | 1.1.1.130 | yiaK [b3575] | -
3-keto-L-gulonate kinase | 3-Dehydro-L-gulonate + ATP C10H12N5O13P3 => 3-keto-L-gulonate-6-phosphate + ADP C10H12N5O10P2 + H+ | cytosol | 2.7.1.53 | lyxK [b3580] | -
3-keto-L-gulonate 6-phosphate decarboxylase | 3-keto-L-gulonate-6-phosphate + H+ => CO2 + L-Xylulose 5-phosphate | cytosol | 4.1.1.85 | sgbH [b3581] or ulaD [b4196] | -
L-xylulose 5-phosphate 3-epimerase | L-Xylulose 5-phosphate => L-Ribulose 5-phosphate | cytosol | 5.-.-.-, 5.1.3.22 | ulaE [b4197] | -
2,3-dihydroxyphenylpropionate dehydrogenase | Cis-3-(3-carboxyethyl)-3,5-cyclohexadiene-1,2-diol + Nicotinamide adenine dinucleotide => 3-(2,3-Dihydroxyphenyl)propanoate + H+ + Nicotinamide adenine dinucleotide - reduced | cytosol | 1.3.1.87 | hcaB [b2541] | -
Deoxyribose-phosphate aldolase | 2-Deoxy-D-ribose 5-phosphate => Acetaldehyde + Glyceraldehyde 3-phosphate | cytosol | 4.1.2.4 | deoC [b4381] | -
2,5-diketo-D-gluconate reductase | 2,5-diketo-D-gluconate + H+ + Nicotinamide adenine dinucleotide phosphate - reduced => 2-Dehydro-L-gulonate + Nicotinamide adenine dinucleotide phosphate | cytosol | - | dkgB [b0207] or dkgA [b3012] | -
L-ascorbate 6-phosphate lactonase | L-ascorbate-6-phosphate + H2O => 3-keto-L-gulonate-6-phosphate + H+ | cytosol | 3.1.1, 3.1.1.- | ulaG [b4192] | -
Fructose-1-phosphate kinase | D-Fructose 1-phosphate + ATP C10H12N5O13P3 => ADP C10H12N5O10P2 + D-Fructose 1,6-bisphosphate + H+ | cytosol | 2.7.1.56 | fruK [b2168] | -
Fructoselysine 3-epimerase | Psicoselysine <=> Fructoselysine | cytosol | - | frlC [b4474] | -
Fructoselysine Kinase | ATP C10H12N5O13P3 + Fructoselysine => ADP C10H12N5O10P2 + Fructoselysine Phosphate + H+ | cytosol | - | frlD [b3374] | -
Glycerol 2-phosphate phosphatase (periplasmic) | Glycerol 2-phosphate + H2O => Glycerol + Phosphate | periplasm | 3.1.3.19 | aphA [b4055] | -
L-fucose isomerase | L-Fucose <=> L-fuculose | cytosol | 5.3.1.3 | fucI [b2802] | -
L-fuculokinase | L-fuculose + ATP C10H12N5O13P3 => ADP C10H12N5O10P2 + L-Fuculose 1-phosphate + H+ | cytosol | 2.7.1.51 | fucK [b2803] | -
Glucosamine-6-phosphate deaminase | D-Glucosamine 6-phosphate + H2O => D-Fructose 6-phosphate + Ammonium | cytosol | 3.5.99.6 | nagB [b0678] | -
Mannitol-1-phosphate 5-dehydrogenase | D-Mannitol 1-phosphate + Nicotinamide adenine dinucleotide <=> D-Fructose 6-phosphate + H+ + Nicotinamide adenine dinucleotide - reduced | cytosol | 1.1.1.17 | mtlD [b3600] | -
Mannose-6-phosphate isomerase | D-Mannose 6-phosphate <=> D-Fructose 6-phosphate | cytosol | 5.3.1.8 | manA [b1613] | -
Sorbitol-6-phosphate dehydrogenase | Nicotinamide adenine dinucleotide + D-Sorbitol 6-phosphate <=> D-Fructose 6-phosphate + H+ + Nicotinamide adenine dinucleotide - reduced | cytosol | 1.1.1.140 | srlD [b2705] | -
D-galactose 1-phosphatase | Alpha-D-Galactose 1-phosphate + H2O => D-Galactose + Phosphate | periplasm | 3.1.3.94 | agp [b1002] | -
Galactarate dehydratase | D-Galactarate => 5-Dehydro-4-deoxy-D-glucarate + H2O | cytosol | 4.2.1.42 | garD [b3128] | -
5-dehydro-4-deoxyglucarate aldolase | 5-Dehydro-4-deoxy-D-glucarate => 2-Hydroxy-3-oxopropanoate + Pyruvate | cytosol | 4.1.2.20 | garL [b3126] | -
Hydroxypyruvate isomerase | Hydroxypyruvate <=> 2-Hydroxy-3-oxopropanoate | cytosol | 5.3.1.22 | hyi [b0508] | -
Tartronate semialdehyde reductase | 2-Hydroxy-3-oxopropanoate + H+ + Nicotinamide adenine dinucleotide - reduced <=> (R)-Glycerate + Nicotinamide adenine dinucleotide | cytosol | 1.1.1, 1.1.1.60 | glxR [b0509] or garR [b3125] | -
Galactonate dehydratase | D-Galactonate => 2-Dehydro-3-deoxy-D-galactonate + H2O | cytosol | 4.2.1.140, 4.2.1.6 | dgoD [b4478] | -
2-dehydro-3-deoxygalactonokinase | 2-Dehydro-3-deoxy-D-galactonate + ATP C10H12N5O13P3 => 2-Dehydro-3-deoxy-D-galactonate 6-phosphate + ADP C10H12N5O10P2 + H+ | cytosol | 2.7.1.178, 2.7.1.58 | dgoK [b3693] | -
Glucarate dehydratase | D-Glucarate => 5-Dehydro-4-deoxy-D-glucarate + H2O | cytosol | 4.2.1.40 | gudD [b2787] or gudX [b2788] | -
Aldose-1-epimerase | Beta D-Galactose => D-Galactose | periplasm | 5.1.3.3 | galM [b0756] | -
A-galactosidase (melibiose) | H2O + Melibiose C12H22O11 => D-Galactose + D-Glucose | cytosol | 3.2.1.22 | melA [b4119] | -
Galactokinase | ATP C10H12N5O13P3 + D-Galactose <=> ADP C10H12N5O10P2 + Alpha-D-Galactose 1-phosphate + H+ | cytosol | 2.7.1.6 | galK [b0757] or wcaK [b2045] | -
UDPglucose--hexose-1-phosphate uridylyltransferase | Alpha-D-Galactose 1-phosphate + UDPglucose <=> D-Glucose 1-phosphate + UDPgalactose | cytosol | 2.7.7.12 | galT [b0758] | -
UDPglucose 4-epimerase | UDPglucose <=> UDPgalactose | cytosol | 5.1.3.2 | galE [b0759] | -
Galactitol-1-phosphate dehydrogenase | Galactitol 1-phosphate + Nicotinamide adenine dinucleotide <=> H+ + Nicotinamide adenine dinucleotide - reduced + D-Tagatose 6-phosphate | cytosol | 1.1.1.251, 1.1.1. | gatD [b2091] | -
Phosphofructokinase | ATP C10H12N5O13P3 + D-Tagatose 6-phosphate => ADP C10H12N5O10P2 + H+ + D-Tagatose 1,6-biphosphate | cytosol | 2.7.1.11, 2.7.1.144, 2.7.1.56 | pfkA [b3916] | -
Gamma glutamyl putrescine oxidase | Gamma-glutamyl-putrescine + H2O + O2 => Gamma-glutamyl-gamma-butyraldehyde + Hydrogen peroxide + Ammonium | cytosol | - | puuB [b1301] | -
Glycerol dehydrogenase | Glycerol + Nicotinamide adenine dinucleotide => Dihydroxyacetone + H+ + Nicotinamide adenine dinucleotide - reduced | cytosol | 1.1.1.6 | gldA [b3945] | -
Glucuronate isomerase (D-glucuronate) | D-Glucuronate <=> D-Fructuronate | cytosol | 5.3.1.12 | uxaC [b3092] | -
Mannonate oxidoreductase | D-Mannonate + Nicotinamide adenine dinucleotide <=> D-Fructuronate + H+ + Nicotinamide adenine dinucleotide - reduced | cytosol | 1.1.1.57 | uxuB [b4323] | -
Glucuronate isomerase (D-galacturonate) | D-Galacturonate <=> D-Tagaturonate | cytosol | 5.3.1.12 | uxaC [b3092] | -
Tagaturonate reductase | D-Altronate + Nicotinamide adenine dinucleotide <=> H+ + Nicotinamide adenine dinucleotide - reduced + D-Tagaturonate | cytosol | 1.1.1.58 | uxaB [b1521] | -
Glycerol kinase | ATP C10H12N5O13P3 + Glycerol => ADP C10H12N5O10P2 + Glycerol 3-phosphate + H+ | cytosol | 2.7.1.30 | glpK [b3926] | -
2-hydroxy-6-ketonona-2,4-dienedioic acid hydrolase | H2O + 2-Hydroxy-6-oxonona-2,4-diene-1,9-dioate => 2-Oxopent-4-enoate + H+ + Succinate | cytosol | 3.7.1.14 | mhpC [b0349] | -
Hydroxypyruvate reductase (NADH) | H+ + Hydroxypyruvate + Nicotinamide adenine dinucleotide - reduced => (R)-Glycerate + Nicotinamide adenine dinucleotide | cytosol | 1.1.1.26, 1.1.1.29, 1.1.1.81 | ghrA [b1033] or ghrB [b3553] | -
Hydroxypyruvate reductase (NADPH) | H+ + Hydroxypyruvate + Nicotinamide adenine dinucleotide phosphate - reduced => (R)-Glycerate + Nicotinamide adenine dinucleotide phosphate | cytosol | 1.1.1, 1.1.1.79, 1.1.1.81 | ghrA [b1033] or ghrB [b3553] | -
L-idonate 5-dehydrogenase | 5-Dehydro-D-gluconate + H+ + Nicotinamide adenine dinucleotide - reduced <=> Nicotinamide adenine dinucleotide + L-Idonate | cytosol | 1.1.1.264, 1.1.1.366 | idnD [b4267] | -
L-indonate 5-dehydrogenase (NADP) | 5-Dehydro-D-gluconate + H+ + Nicotinamide adenine dinucleotide phosphate - reduced => Nicotinamide adenine dinucleotide phosphate + L-Idonate | cytosol | 1.1.1.264 | idnD [b4267] | -
B-galactosidase | Lactose C12H22O11 + H2O => D-Galactose + D-Glucose | cytosol | 3.2.1.108, 3.2.1.23 | lacZ [b0344] | -
Lyxose isomerase | L-Lyxose => L-Xylulose | cytosol | 5.3.1.- | rhaA [b3903] | -
L-xylulokinase | ATP C10H12N5O13P3 + L-Xylulose => ADP C10H12N5O10P2 + H+ + L-Xylulose 5-phosphate | cytosol | 2.7.1.53 | araB [b0063] or lyxK [b3580] | -
Malate decarboxylating oxidoreductase (decarboxylating) | D-Malate + Nicotinamide adenine dinucleotide => CO2 + Nicotinamide adenine dinucleotide - reduced + Pyruvate | cytosol | 1.1.1.83 | dmlA [b1800] | -
Methylmalonyl-CoA mutase | Succinyl-CoA => (S)-Methylmalonyl-CoA | cytosol | - | scpA [b2917] | -
Methylmalonyl-CoA decarboxylase | H+ + (S)-Methylmalonyl-CoA => CO2 + Propanoyl-CoA | cytosol | 4.1.1.41, 4.1.1.9 | scpB [b2919] | -
D-mannonate hydrolyase | D-Mannonate => 2-Dehydro-3-deoxy-D-gluconate + H2O | cytosol | 4.2.1.8 | uxuA [b4322] | -
2-Oxobutanoate formate lyase | 2-Oxobutanoate + Coenzyme A => Formate + Propanoyl-CoA | cytosol | 2.3.1, 2.3.1.54 | (pflA [b0902] and pflB [b0903]) or (pflA [b0902] and tdcE [b3114]) or (pflA [b0902] and pflB [b0903] and grcA [b2579]) | -
Formyl-CoA Transferase | Formyl-CoA(4-) + Oxalate <=> Formate + Oxalyl-CoA | cytosol | 2.8.3.16 | frc [b2374] | -
Oxalyl-CoA decarboxylase | H+ + Oxalyl-CoA => Formyl-CoA(4-) + CO2 | cytosol | 4.1.1.8 | oxc [b2373] | -
Phosphoglycolate phosphatase | 2-Phosphoglycolate + H2O => Glycolate C2H3O3 + Phosphate | cytosol | 3.1.3.18 | gph [b3385] | -
Glycolate oxidase | Glycolate C2H3O3 + Ubiquinone-8 => Glyoxylate + Ubiquinol-8 | cytosol | - | glcD [b2979] and glcF [b4467] and glcE [b4468] | -
Glycolate oxidase | Glycolate C2H3O3 + Menaquinone 8 => Glyoxylate + Menaquinol 8 | cytosol | - | glcD [b2979] and glcF [b4467] and glcE [b4468] | -
Glycolate oxidase | 2-Demethylmenaquinone 8 + Glycolate C2H3O3 => 2-Demethylmenaquinol 8 + Glyoxylate | cytosol | - | glcD [b2979] and glcF [b4467] and glcE [b4468] | -
Phosphomannomutase | D-Mannose 1-phosphate <=> D-Mannose 6-phosphate | cytosol | 5.4.2.8 | cpsG [b2048] | -
Phytase (periplasm) | 6 H2O + Myo-Inositol hexakisphosphate => Myo-Inositol + 6 Phosphate | periplasm | - | appA [b0980] | -
Ribose 1-phosphokinase | ATP C10H12N5O13P3 + Alpha-D-Ribose 1-phosphate => ADP C10H12N5O10P2 + H+ + D-Ribose 1,5-bisphosphate | cytosol | - | - | -
Ribose-1,5-bisphosphokinase | ATP C10H12N5O13P3 + D-Ribose 1,5-bisphosphate => ADP C10H12N5O10P2 + 5-Phospho-alpha-D-ribose 1-diphosphate | cytosol | 2.7.4.23 | phnN [b4094] | -
Ribose 5-phosphate phosphatase | H2O + Alpha-D-Ribose 5-phosphate => Phosphate + D-Ribose | periplasm | - | aphA [b4055] | -
L(+)-tartrate dehydratase | L-tartrate => H2O + Oxaloacetate | cytosol | 4.2.1.32 | ttdA [b3061] and ttdB [b3062] | -
Taurine dioxygenase | 2-Oxoglutarate + O2 + Taurine C2H7NO3S => Aminoacetaldehyde + CO2 + H+ + Sulfite + Succinate | cytosol | 1.14.11.17 | tauD [b0368] | -
Trehalose-6-phosphate hydrolase | H2O + Alpha,alpha'-Trehalose 6-phosphate => D-Glucose 6-phosphate + D-Glucose | cytosol | 3.2.1.122, 3.2.1.93 | treC [b4239] | -
Alpha,alpha-trehalase | H2O + Trehalose => 2 D-Glucose | cytosol | 3.2.1.28 | treF [b3519] | -
Alpha,alpha-trehalase (periplasm) | H2O + Trehalose => 2 D-Glucose | periplasm | 3.2.1.28 | treA [b1197] | -
Uridine hydrolase | H2O + Uridine => Uracil + D-Ribose | cytosol | 3.2.2.3 | rihC [b0030] or rihA [b0651] or rihB [b2162] | -
Xylulokinase | ATP C10H12N5O13P3 + D-Xylulose => ADP C10H12N5O10P2 + H+ + D-Xylulose 5-phosphate | cytosol | 2.7.1.17 | araB [b0063] or xylB [b3564] | -
L-rhamnose isomerase | L-Rhamnose <=> L-Rhamnulose | cytosol | 5.3.1.14 | rhaA [b3903] | -

Genes: gutQ, kdsD, bglA, mhpA, atoD, atoA, lyxK, acs, murQ, nanA, idnO, rihC, feaB, nanE, aldB, alsK, allC, nanK, uxaA, araA, rihA, rihB, ygeX, dgoK, kdgK, dgoA, paaF, chbF, hcaB, mhpB, yiaK, deoC, dkgB, dkgA, ulaG, fucK, ygbL, fucA, frc, fruK, frlB, frlC, frlD, aphA, gpsA, fucI, nagB, maa, agp, garD, dgoD, garL, gudD, gudX, galK, wcaK, galM, melA, gatD, puuB, gldA, uxaC, glcD, glcF, glcE, glpK, paaH, gntK, idnK, mhpC, mhpE, hyi, ghrA, ghrB, sgbH, ulaD, idnD, lacZ, aldA, fucO, rhaA, mtlD, dmlA, manA, uxuB, prpD, prpB, prpC, acnB, scpB, scpA, uxuA, oxc, paaZ, paaG, paaJ, paaA, paaB, paaC, paaD, paaE, paaK, pflA, pflB, tdcE, grcA, mhpD, gph, pgm, yqaB, pfkA, cpsG, appA, tdcD, yhfW, deoB, srlD, pta, phnN, uxaB, ttdA, ttdB, tauD, rbsK, araB, treC, araD, sgbE, ulaF, treF, treA, gatZ, gatY, kbaZ, kbaY, glxR, garR, ulaE, galE, xylB, galT, rhaD, allD

Subsystem: Alternate Carbon Metabolism